# Lipoic acid metabolism - Neisseria gonorrhoeae FA 1090
KEGG pathway ngo00785
Organism: Neisseria gonorrhoeae FA 1090 (Prokaryotes > Bacteria > Betaproteobacteria > Neisseria)
Genes are placed on KEGG's reference pathway by orthology. The organism may not use every step.
Class: Metabolism > Metabolism of cofactors and vitamins

Pyruvate oxidation, pyruvate => acetyl-CoA (module M00307, complete in this genome):
(1) Pyruvate + Thiamin diphosphate => 2-(alpha-Hydroxyethyl)thiamine diphosphate. Pyruvate + Thiamin diphosphate <=> 2-(alpha-Hydroxyethyl)thiamine diphosphate + CO2 (R00014, EC 1.2.4.1). Catalysed by pyruvate dehydrogenase E1 component: aceE (NGO_0565).
(2) 2-(alpha-Hydroxyethyl)thiamine diphosphate + Enzyme N6-(lipoyl)lysine <=> [Dihydrolipoyllysine-residue acetyltransferase] S-acetyldihydrolipoyllysine + Thiamin diphosphate (R03270, EC 1.2.4.1). Catalysed by pyruvate dehydrogenase E1 component: aceE.
(3) [Dihydrolipoyllysine-residue acetyltransferase] S-acetyldihydrolipoyllysine => Acetyl-CoA + Enzyme N6-(dihydrolipoyl)lysine. Acetyl-CoA + Enzyme N6-(dihydrolipoyl)lysine <=> CoA + [Dihydrolipoyllysine-residue acetyltransferase] S-acetyldihydrolipoyllysine (R02569, EC 2.3.1.12). Catalysed by pyruvate dehydrogenase E2 component (dihydrolipoyllysine-residue acetyltransferase): NGO_0564.
  Alternative to steps 1-3: Pyruvate => Acetyl-CoA. Pyruvate + CoA + NAD+ <=> Acetyl-CoA + CO2 + NADH + H+ (R00209, EC 1.2.1.104). Catalysed by pyruvate dehydrogenase E1 component: aceE; dihydrolipoyl dehydrogenase: NGO_0562, NGO_0915, NGO_0925; pyruvate dehydrogenase E2 component (dihydrolipoyllysine-residue acetyltransferase): NGO_0564.
(4) Enzyme N6-(dihydrolipoyl)lysine <=> Enzyme N6-(lipoyl)lysine. Enzyme N6-(dihydrolipoyl)lysine + NAD+ <=> Enzyme N6-(lipoyl)lysine + NADH + H+ (R07618, EC 1.8.1.4). Catalysed by dihydrolipoyl dehydrogenase: NGO_0562, NGO_0915, NGO_0925.

Lipoic acid biosynthesis, plants and bacteria, octanoyl-ACP => dihydrolipoyl-E2/H (module M00881, complete in this genome):
(1) Octanoyl-[acp] => [Lipoyl-carrier protein E2]-N6-octanoyl-L-lysine. Octanoyl-[acp] + Lipoyl-carrier protein E2 <=> [Lipoyl-carrier protein E2]-N6-octanoyl-L-lysine + Acyl-carrier protein (R12427, EC 2.3.1.181). Catalysed by lipoyl(octanoyl) transferase: NGO_0792.
(2) [Lipoyl-carrier protein E2]-N6-octanoyl-L-lysine => Enzyme N6-(dihydrolipoyl)lysine. [Lipoyl-carrier protein E2]-N6-octanoyl-L-lysine + [Fe-S] cluster scaffold protein carrying a [4Fe-4S]2+ cluster + 2 S-Adenosyl-L-methionine + 2 Reduced [2Fe-2S] ferredoxin + 8 H+ <=> Enzyme N6-(dihydrolipoyl)lysine + [Fe-S] cluster scaffold protein + 2 Hydrogen sulfide + 4 Fe2+ + 2 L-Methionine + 2 5'-Deoxyadenosine + 2 Oxidized [2Fe-2S] ferredoxin (R12423, EC 2.8.1.8). Catalysed by lipoyl synthase: NGO_0793.
(3) From the substrate of step 1: Octanoyl-[acp] => [Glycine cleavage system H]-N6-octanoyl-L-lysine. Octanoyl-[acp] + Glycine cleavage system H <=> [Glycine cleavage system H]-N6-octanoyl-L-lysine + Acyl-carrier protein (R12428, EC 2.3.1.181). Catalysed by lipoyl(octanoyl) transferase: NGO_0792.
(4) [Glycine cleavage system H]-N6-octanoyl-L-lysine => Dihydrolipoylprotein. [Glycine cleavage system H]-N6-octanoyl-L-lysine + [Fe-S] cluster scaffold protein carrying a [4Fe-4S]2+ cluster + 2 S-Adenosyl-L-methionine + 2 Reduced [2Fe-2S] ferredoxin + 8 H+ <=> Dihydrolipoylprotein + [Fe-S] cluster scaffold protein + 2 Hydrogen sulfide + 4 Fe2+ + 2 L-Methionine + 2 5'-Deoxyadenosine + 2 Oxidized [2Fe-2S] ferredoxin (R12424, EC 2.8.1.8). Catalysed by lipoyl synthase: NGO_0793.

Glycine cleavage system (module M00621, complete in this genome):
(1) Glycine + Lipoylprotein <=> [Protein]-S8-aminomethyldihydrolipoyllysine + CO2 (R03425, EC 1.4.4.2). Catalysed by glycine cleavage system P protein (glycine dehydrogenase): NGO_1325.
(2) [Protein]-S8-aminomethyldihydrolipoyllysine + Tetrahydrofolate <=> Dihydrolipoylprotein + 5,10-Methylenetetrahydrofolate + Ammonia (R04125, EC 2.1.2.10). Catalysed by glycine cleavage system T protein (aminomethyltransferase): NGO_1406.
(3) Dihydrolipoylprotein <=> Lipoylprotein. Dihydrolipoylprotein + NAD+ <=> Lipoylprotein + NADH + H+ (R03815, EC 1.8.1.4). Catalysed by dihydrolipoyl dehydrogenase: NGO_0562, NGO_0915, NGO_0925.
(4) From the substrate of step 2: Glycine + Tetrahydrofolate => Ammonia + 5,10-Methylenetetrahydrofolate. Glycine + Tetrahydrofolate + NAD+ <=> 5,10-Methylenetetrahydrofolate + Ammonia + CO2 + NADH + H+ (R01221, EC 1.4.1.27). Catalysed by glycine cleavage system P protein (glycine dehydrogenase): NGO_1325; dihydrolipoyl dehydrogenase: NGO_0562, NGO_0915, NGO_0925; glycine cleavage system T protein (aminomethyltransferase): NGO_1406; glycine cleavage system H protein: NGO_1404.

Further reactions:
  2-Oxoglutarate + Thiamin diphosphate => 3-Carboxy-1-hydroxypropyl-ThPP. 2-Oxoglutarate + Thiamin diphosphate <=> 3-Carboxy-1-hydroxypropyl-ThPP + CO2 (R00621, EC 1.2.4.2). Catalysed by 2-oxoglutarate dehydrogenase E1 component: sucA (NGO_0917).
  3-Carboxy-1-hydroxypropyl-ThPP + Enzyme N6-(lipoyl)lysine <=> [Dihydrolipoyllysine-residue succinyltransferase] S-succinyldihydrolipoyllysine + Thiamin diphosphate (R03316, EC 1.2.4.2). Catalysed by 2-oxoglutarate dehydrogenase E1 component: sucA.
  [Dihydrolipoyllysine-residue succinyltransferase] S-glutaryldihydrolipoyllysine => Enzyme N6-(dihydrolipoyl)lysine + Glutaryl-CoA. Glutaryl-CoA + Enzyme N6-(dihydrolipoyl)lysine <=> CoA + [Dihydrolipoyllysine-residue succinyltransferase] S-glutaryldihydrolipoyllysine (R02571, EC 2.3.1.61). Catalysed by 2-oxoglutarate dehydrogenase E2 component (dihydrolipoamide succinyltransferase): NGO_0916.
  [Dihydrolipoyllysine-residue succinyltransferase] S-succinyldihydrolipoyllysine => Succinyl-CoA + Enzyme N6-(dihydrolipoyl)lysine. Succinyl-CoA + Enzyme N6-(dihydrolipoyl)lysine <=> CoA + [Dihydrolipoyllysine-residue succinyltransferase] S-succinyldihydrolipoyllysine (R02570, EC 2.3.1.61). Catalysed by 2-oxoglutarate dehydrogenase E2 component (dihydrolipoamide succinyltransferase): NGO_0916.

Modules complete in this genome:
  Glycine cleavage system (M00621)
  Pyruvate oxidation, pyruvate => acetyl-CoA (M00307)
  Lipoic acid biosynthesis, plants and bacteria, octanoyl-ACP => dihydrolipoyl-E2/H (M00881)
